Pentose and glucuronate interconversions in Bifidobacterium sp. UBA6881
Subsystem of 1946109.0 (lanl/friendlyNets), a genome-scale metabolic model of Bifidobacterium sp. UBA6881. It holds 16 reactions and 14 genes.
The model file names no subsystems; reactions are grouped by the subsystem or pathway that their identifiers have in BiGG, VMH, KEGG or MetaCyc, so a group may be only a fragment of its pathway.

1. ATP:D-ribulose 5-phosphotransferase (rxn01114_c0), EC 2.7.1.16, 2.7.1.47
   D-Ribulose + ATP → D-Ribulose5-phosphate + ADP + H+  (cytosol)
   Genes: WP_267450541.1

2. D-xylose aldose-ketose-isomerase (rxn01044_c0), EC 5.3.1.5
   Xylose ⇌ D-Lyxulose  (cytosol)
   Genes: WP_220237077.1

3. ATP:D-xylulose 5-phosphotransferase (rxn01199_c0), EC 2.7.1.17
   D-Lyxulose + ATP → D-Xylulose5-phosphate + ADP + H+  (cytosol)
   Genes: WP_267450382.1

4. L-ribulose-5-phosphate 4-epimerase (rxn04082_c0), EC 5.1.3.4
   L-ribulose-5-phosphate ⇌ D-Xylulose5-phosphate  (cytosol)
   Genes: WP_267450540.1

5. UTP:alpha-D-glucose-1-phosphate uridylyltransferase (rxn00213_c0), EC 2.7.7.9
   UTP + Glucose-1-phosphate → UDP-glucose + PPi  (cytosol)
   Genes: WP_220237296.1

6. D-Galacturonate aldose-ketose-isomerase (rxn01457_c0), EC 5.3.1.12
   D-Galacturonate ⇌ D-Tagaturonate  (cytosol)
   Genes: WP_267457977.1

7. D-Altronate:NAD+ 3-oxidoreductase (rxn01857_c0), EC 1.1.1.58
   D-Altronate + NAD ⇌ NADH + H+ + D-Tagaturonate  (cytosol)
   Genes: WP_267450818.1

8. D-Galacturonate aldose-ketose-isomerase (rxn15293_c0), EC 5.3.1.12
   galacturonate ⇌ D-Tagaturonate  (cytosol)
   Genes: WP_267457977.1

9. D-altronate hydro-lyase (2-dehydro-3-deoxy-D-gluconate-forming) (rxn01122_c0), EC 4.2.1.7
   D-Altronate → H2O + 2-keto-3-deoxygluconate  (cytosol)
   Genes: WP_267450827.1

10. 2-Dehydro-3-deoxy-D-gluconate:NAD+ 5-oxidoreductase (rxn01124_c0), EC 1.1.1.125, 1.1.1.127
   2-keto-3-deoxygluconate + NAD ⇌ 2,5-Diketo-3-deoxy-D-gluconate + NADH + H+  (cytosol)
   Genes: WP_258561509.1

11. D-Mannonate:NAD+ 5-oxidoreductase (rxn01775_c0), EC 1.1.1.57
   D-Mannonate + NAD ⇌ D-Fructuronate + NADH + H+  (cytosol)
   Genes: WP_267450820.1

12. D-glucuronate aldose-ketose-isomerase (rxn01080_c0), EC 5.3.1.12
   Glucuronate ⇌ D-Fructuronate  (cytosol)
   Genes: WP_267457977.1

13. L-Arabitol:NADP+ 1-oxidoreductase (rxn01291_c0), EC 1.1.1.21
   L-Lyxitol + NADP ⇌ NADPH + H+ + L-Arabinose  (cytosol)
   Genes: WP_220237135.1 or WP_267450049.1

14. L-Arabinose aldose-ketose-isomerase (rxn01292_c0), EC 5.3.1.4
   L-Arabinose ⇌ L-Ribulose  (cytosol)
   Genes: WP_267401094.1

15. ATP:L-ribulose 5-phosphotransferase (rxn01763_c0), EC 2.7.1.16
   ATP + L-Ribulose → ADP + H+ + L-ribulose-5-phosphate  (cytosol)
   Genes: WP_267450541.1

16. D-mannonate hydro-lyase (rxn03885_c0), EC 4.2.1.8
   D-Mannonate → H2O + 2-keto-3-deoxygluconate  (cytosol)
   Genes: WP_267450819.1

Genes: WP_267450382.1, WP_267450540.1, WP_267450541.1, WP_267401094.1, WP_220237077.1, WP_220237296.1, WP_258561509.1, WP_267457977.1, WP_267450818.1, WP_267450827.1, WP_267450820.1, WP_220237135.1, WP_267450049.1, WP_267450819.1